Gut microbiome atlas model msp_0970: Amino sugar and nucleotide sugar metabolism
Organism: Collinsella bouchesdurhonensis (metagenomic species pangenome msp_0970)
14 reactions.
The model file names no subsystems; reactions are grouped by the subsystem or pathway that their identifiers have in BiGG, VMH, KEGG or MetaCyc, so a group may be only a fragment of its pathway.

1. Hexosaminidase, EC 3.2.1.52
   H2O + Chitobiose -> 2 N-Acetyl-D-glucosamine  (cytosol)

2. Protein-N(pai)-phosphohistidine:sugar N(pai)-phosphotransferase, EC 2.7.1.69
   H+ + N-Acetyl-D-glucosamine + Protein N-pros-phosphohistidine -> N-Acetyl-D-glucosamine 6-phosphate + Protein histidine  (cytosol)

3. N-Acetyl-D-glucosamine-6-phosphate amidohydrolase, EC 3.5.1.25
   H2O + N-Acetyl-D-glucosamine 6-phosphate -> Acetate + D-Glucosamine phosphate  (cytosol)

4. D-Glucosamine-6-phosphate ketol-isomerase(deaminating), EC 3.5.99.6
   H2O + D-Glucosamine phosphate <-> NH3 + D-fructose-6-phosphate  (cytosol)

5. D-Glucosamine 1-phosphate 1,6-phosphomutase, EC 5.4.2.10, 5.4.2.2
   D-Glucosamine1-phosphate <-> D-Glucosamine phosphate  (cytosol)

6. CTP:N-acylneuraminate cytidylyltransferase, EC 2.7.7.43
   CTP + Neu5Ac -> PPi + CMP-N-acetylneuraminate  (cytosol)

7. CTP:N-acylneuraminate cytidylyltransferase, EC 2.7.7.43
   CTP + NeuNGc -> PPi + CMP-NeuNGc  (cytosol)

8. Acetyl-CoA:D-glucosamine-1-phosphate N-acetyltransferase, EC 2.3.1.157, 2.3.1.4
   Acetyl-CoA + D-Glucosamine1-phosphate -> CoA + H+ + N-Acetyl-D-glucosamine1-phosphate  (cytosol)

9. UTP:N-acetyl-alpha-D-glucosamine-1-phosphate uridylyltransferase, EC 2.7.7.23
   UTP + N-Acetyl-D-glucosamine1-phosphate <-> PPi + UDP-N-acetylglucosamine  (cytosol)

10. UDP-N-acetyl-D-glucosamine 2-epimerase, EC 5.1.3.14
   UDP-N-acetylglucosamine <-> UDP-N-acetyl-D-mannosamine  (cytosol)

11. rxn01953, EC 3.1.4.-, 5.1.3.14
   H2O + UDP-N-acetyl-D-mannosamine -> UDP + N-Acetyl-D-mannosamine  (cytosol)

12. Phosphoenolpyruvate:UDP-N-acetyl-D-glucosamine, EC 2.5.1.7
   UDP-N-acetylglucosamine + Phosphoenolpyruvate <-> Phosphate + H+ + UDP-N-acetylglucosamine enolpyruvate  (cytosol)

13. UDP-N-acetylmuramate:NADP+ oxidoreductase, EC 1.1.1.158
   NADH + H+ + UDP-N-acetylglucosamine enolpyruvate -> NAD + UDP-MurNAc  (cytosol)

14. UDP-N-acetylmuramate:NADP+ oxidoreductase, EC 1.1.1.158
   NADPH + H+ + UDP-N-acetylglucosamine enolpyruvate -> NADP + UDP-MurNAc  (cytosol)